One subsystem of Microcystis_aeruginosa_PCC_7941_net_KBase_model (jackmeersman/ComputationalBiologyResearch), a genome-scale metabolic model of Microcystis aeruginosa PCC 7941: 4 reactions and 2 genes.
The model file names no subsystems; reactions are grouped by the subsystem or pathway that their identifiers have in BiGG, VMH, KEGG or MetaCyc, so a group may be only a fragment of its pathway.

1. 1D myo Inositol 1 phosphate phosphohydrolase, EC 3.1.3.25
   H2O + Inositol 1-phosphate -> Phosphate + L-Inositol  (cytosol_0)
   Genes: kb|g.26112.CDS.3051

2. 1-phosphatidyl-1D-myo-inositol-3,4-bisphosphate 4-phosphohydrolase, EC 3.1.3.66
   H2O + 1-Phosphatidyl-1D-myo-inositol 3,4-bisphosphate <-> Phosphate + H+ + 1-Phosphatidyl-1D-myo-inositol 3-phosphate  (cytosol_0)
   Genes: kb|g.26112.CDS.1450

3. D-myo-Inositol-3,4-bisphosphate 4-phosphohydrolase, EC 3.1.3.66
   H2O + Inositol 3,4-bisphosphate <-> Phosphate + 2 H+ + Inositol 3-phosphate  (cytosol_0)
   Genes: kb|g.26112.CDS.1450

4. 1D myo Inositol 4 phosphate phosphohydrolase, EC 3.1.3.25
   H2O + Inositol 4-phosphate -> Phosphate + L-Inositol  (cytosol_0)
   Genes: kb|g.26112.CDS.3051

Genes: kb|g.26112.CDS.3051, kb|g.26112.CDS.1450

Subsystem: Inositol phosphate metabolism